# Metabolic pathways - Streptosporangium roseum (part 5 of 9)
KEGG pathway sro01100
Organism: Streptosporangium roseum (Prokaryotes > Bacteria > Actinomycetota > Streptosporangium)
Projected from a reference pathway through KEGG orthologs, so not all of it need apply to this organism.

Homoprotocatechuate degradation, homoprotocatechuate => 2-oxohept-3-enedioate (module M00533, partly present):
2. 2-Hydroxy-5-carboxymethylmuconate semialdehyde <=> 5-Carboxymethyl-2-hydroxymuconate. 2-Hydroxy-5-carboxymethylmuconate semialdehyde + NAD+ + H2O <=> 5-Carboxymethyl-2-hydroxymuconate + NADH + H+ (R04418, EC 1.2.1.60). Catalysed by 5-carboxymethyl-2-hydroxymuconic-semialdehyde dehydrogenase: Sros_7524.
3. 5-Carboxymethyl-2-hydroxymuconate <=> 5-Carboxy-2-oxohept-3-enedioate. Reaction R04379. No gene is listed for this step.
4. 5-Carboxy-2-oxohept-3-enedioate <=> 2-Hydroxyhepta-2,4-dienedioate. 5-Carboxy-2-oxohept-3-enedioate <=> 2-Hydroxyhepta-2,4-dienedioate + CO2 (R04380, EC 4.1.1.68). Catalysed by 5-oxopent-3-ene-1,2,5-tricarboxylate decarboxylase / 2-hydroxyhepta-2,4-diene-1,7-dioate isomerase: Sros_7522.
5. 2-Hydroxyhepta-2,4-dienedioate <=> 2-Oxohept-3-enedioate. 2-Oxohept-3-enedioate <=> 2-Hydroxyhepta-2,4-dienedioate (R04134, EC 5.3.3.-). Catalysed by 5-oxopent-3-ene-1,2,5-tricarboxylate decarboxylase / 2-hydroxyhepta-2,4-diene-1,7-dioate isomerase: Sros_7522.

Molybdenum cofactor biosynthesis, GTP => molybdenum cofactor (module M00880, partly present):
1. GTP <=> (8S)-3',8-Cyclo-7,8-dihydroguanosine 5'-triphosphate. GTP + S-Adenosyl-L-methionine + Reduced acceptor <=> (8S)-3',8-Cyclo-7,8-dihydroguanosine 5'-triphosphate + 5'-Deoxyadenosine + L-Methionine + Acceptor (R09394, EC 4.1.99.22). Catalysed by GTP 3',8-cyclase: Sros_5946.
2. (8S)-3',8-Cyclo-7,8-dihydroguanosine 5'-triphosphate <=> Precursor Z. (8S)-3',8-Cyclo-7,8-dihydroguanosine 5'-triphosphate + H2O <=> Precursor Z + Diphosphate (R11372, EC 4.6.1.17). Catalysed by cyclic pyranopterin monophosphate synthase: Sros_8647.
3. Precursor Z <=> Molybdopterin. Precursor Z + 2 Thiocarboxy-[sulfur-carrier protein] <=> Molybdopterin + 2 Sulfur-carrier protein (R09395, EC 2.8.1.12). Catalysed by molybdopterin synthase catalytic subunit: Sros_8345.
4. Molybdopterin <=> Adenylated molybdopterin. Reaction R09726. No gene is listed for this step.
5. Adenylated molybdopterin <=> Molybdoenzyme molybdenum cofactor. Adenylated molybdopterin + Molybdate <=> Molybdoenzyme molybdenum cofactor + AMP + H2O (R09735, EC 2.10.1.1). Catalysed by molybdopterin molybdotransferase: Sros_8648.

Phenylalanine biosynthesis, chorismate => phenylpyruvate => phenylalanine (module M00024, partly present):
1. Chorismate <=> Prephenate (R01715, EC 5.4.99.5). Catalysed by chorismate mutase: Sros_2997.
2. Prephenate <=> Phenylpyruvate. Prephenate <=> Phenylpyruvate + H2O + CO2 (R01373, EC 4.2.1.51). Catalysed by prephenate dehydratase: Sros_0141.
3. Phenylpyruvate <=> L-Phenylalanine. L-Phenylalanine + 2-Oxoglutarate <=> Phenylpyruvate + L-Glutamate (R00694, EC 2.6.1.1, 2.6.1.9). Catalysed by aspartate aminotransferase: Sros_1066, Sros_9291; histidinol-phosphate aminotransferase: Sros_0381, Sros_2908.

GABA (gamma-Aminobutyrate) shunt (module M00027, partly present):
1. L-Glutamate <=> 4-Aminobutanoate. Reaction R00261. No gene is listed for this step.
2. 4-Aminobutanoate <=> Succinate semialdehyde. 4-Aminobutanoate + 2-Oxoglutarate <=> Succinate semialdehyde + L-Glutamate (R01648, EC 2.6.1.19). Catalysed by 4-aminobutyrate aminotransferase: Sros_1947; 4-aminobutyrate aminotransferase / (S)-3-amino-2-methylpropionate transaminase / 5-aminovalerate transaminase: Sros_1956.
3. Succinate semialdehyde <=> Succinate. Succinate semialdehyde + NAD+ + H2O <=> Succinate + NADH + H+ (R00713, EC 1.2.1.16). Catalysed by succinate-semialdehyde dehydrogenase / glutarate-semialdehyde dehydrogenase: Sros_1175, Sros_3924, Sros_5743. Alternatively: Succinate semialdehyde + NADP+ + H2O <=> Succinate + NADPH + H+ (R00714, EC 1.2.1.16, 1.2.1.79). Catalysed by succinate-semialdehyde dehydrogenase / glutarate-semialdehyde dehydrogenase: Sros_1175, Sros_3924, Sros_5743.

Methionine degradation (module M00035, partly present):
1. L-Methionine <=> S-Adenosyl-L-methionine. Orthophosphate + Diphosphate + S-Adenosyl-L-methionine <=> ATP + L-Methionine + H2O (R00177, EC 2.5.1.6). Catalysed by S-adenosylmethionine synthetase: Sros_2818.
2. S-Adenosyl-L-methionine <=> S-Adenosyl-L-homocysteine. Reaction R04858. No gene is listed for this step.
3. S-Adenosyl-L-homocysteine <=> L-Homocysteine. S-Adenosyl-L-homocysteine + H2O <=> Adenosine + L-Homocysteine (R00192, EC 3.13.2.1). Catalysed by adenosylhomocysteinase: Sros_1392, Sros_1393, Sros_8789.
4. L-Serine + L-Homocysteine <=> L-Cystathionine. L-Serine + L-Homocysteine <=> L-Cystathionine + H2O (R01290, EC 4.2.1.22). Catalysed by cystathionine beta-synthase: Sros_3752, Sros_8566.

C1-unit interconversion, prokaryotes (module M00140, partly present):
1. Tetrahydrofolate <=> 5,10-Methylenetetrahydrofolate. Reaction R00945 (Sros_1661, Sros_3925, Sros_6691), as in step 4 of module M00975.
2. 5,10-Methylenetetrahydrofolate <=> 5,10-Methenyltetrahydrofolate. 5,10-Methylenetetrahydrofolate + NADP+ <=> 5,10-Methenyltetrahydrofolate + NADPH (R01220, EC 1.5.1.5). Catalysed by methylenetetrahydrofolate dehydrogenase (NADP+) / methenyltetrahydrofolate cyclohydrolase: Sros_0348, Sros_1250.
3. 5,10-Methenyltetrahydrofolate <=> 10-Formyltetrahydrofolate. 5,10-Methenyltetrahydrofolate + H2O <=> 10-Formyltetrahydrofolate + H+ (R01655, EC 3.5.4.9). Catalysed by methylenetetrahydrofolate dehydrogenase (NADP+) / methenyltetrahydrofolate cyclohydrolase: Sros_0348, Sros_1250; methenyltetrahydrofolate cyclohydrolase: Sros_0347.
4. 10-Formyltetrahydrofolate <=> Tetrahydrofolate. Reaction R00943. No gene is listed for this step.

Histidine degradation, histidine => N-formiminoglutamate => glutamate (module M00045, partly present):
1. L-Histidine <=> Urocanate. L-Histidine <=> Urocanate + Ammonia (R01168, EC 4.3.1.3). Catalysed by histidine ammonia-lyase: Sros_6152, Sros_7919.
2. Urocanate <=> 4-Imidazolone-5-propanoate. 4-Imidazolone-5-propanoate <=> Urocanate + H2O (R02914, EC 4.2.1.49). Catalysed by urocanate hydratase: Sros_1773.
3. 4-Imidazolone-5-propanoate <=> N-Formimino-L-glutamate. 4-Imidazolone-5-propanoate + H2O <=> N-Formimino-L-glutamate (R02288, EC 3.5.2.7). Catalysed by imidazolonepropionase: Sros_1781, Sros_2271.
4. N-Formimino-L-glutamate <=> N-Formyl-L-glutamate. Reaction R02286. No gene is listed for this step.
5. N-Formyl-L-glutamate <=> L-Glutamate. Reaction R00525. No gene is listed for this step.

Denitrification, nitrate => nitrogen (module M00529, partly present):
1. Nitrate <=> Nitrite. Reaction R00798 (Sros_5925, Sros_1924, Sros_5441, Sros_1923, Sros_5442, Sros_5926, Sros_1921, Sros_5444), as in step 1 of module M00530.
2. Nitrite <=> Nitric oxide. Nitric oxide + H2O + Ferricytochrome c <=> Nitrite + Ferrocytochrome c + H+ (R00783, EC 1.7.2.1). Catalysed by nitrite reductase (NO-forming): Sros_4252. Alternatively: Nitric oxide + H2O + Oxidized azurin <=> Nitrite + Reduced azurin + H+ (R00785, EC 1.7.2.1). Catalysed by nitrite reductase (NO-forming): Sros_4252.
3. Nitric oxide <=> Nitrous oxide. Reaction R00294. No gene is listed for this step.
4. Nitrous oxide <=> Nitrogen. Reaction R02804. No gene is listed for this step.

Isoleucine biosynthesis, pyruvate => 2-oxobutanoate (module M00535, partly present):
1. Pyruvate <=> (R)-2-Methylmalate. Reaction R07399. No gene is listed for this step.
2. (R)-2-Methylmalate <=> 2-Methylmaleate. (R)-2-Methylmalate <=> 2-Methylmaleate + H2O (R03896, EC 4.2.1.35). Catalysed by 3-isopropylmalate/(R)-2-methylmalate dehydratase large subunit: Sros_8018; 3-isopropylmalate/(R)-2-methylmalate dehydratase small subunit: Sros_8017.
3. 2-Methylmaleate <=> D-erythro-3-Methylmalate. 2-Methylmaleate + H2O <=> D-erythro-3-Methylmalate (R03898, EC 4.2.1.35). Catalysed by 3-isopropylmalate/(R)-2-methylmalate dehydratase large subunit: Sros_8018; 3-isopropylmalate/(R)-2-methylmalate dehydratase small subunit: Sros_8017.
4. D-erythro-3-Methylmalate <=> 2-Oxobutanoate. 2-Oxobutanoate + CO2 + NADH + H+ <=> D-erythro-3-Methylmalate + NAD+ (R00994, EC 1.1.1.85). Catalysed by 3-isopropylmalate dehydrogenase: Sros_8042.

Keratan sulfate degradation (module M00079, partly present):
1. Keratan sulfate <=> (Gal)2 (GlcNAc)2 (S)3. Reaction R07805. No gene is listed for this step.
2. (Gal)2 (GlcNAc)2 (S)3 <=> (Gal)2 (GlcNAc)2 (S)2. Reaction R07806. No gene is listed for this step.
3. (Gal)2 (GlcNAc)2 (S)2 <=> (Gal)1 (GlcNAc)2 (S)2. Reaction R07807. No gene is listed for this step.
4. (Gal)1 (GlcNAc)2 (S)2 <=> (Gal)1 (GlcNAc)2 (S)1. G13073 + H2O <=> G13074 + Sulfate (R07808, EC 3.1.6.14). Catalysed by N-acetylglucosamine-6-sulfatase: Sros_7372.
5. (Gal)1 (GlcNAc)2 (S)1 <=> (Gal)1 (GlcNAc)1 (S)1. G13074 + H2O <=> G01391 + N-Acetyl-D-glucosamine (R07809, EC 3.2.1.52). Catalysed by hexosaminidase: Sros_3060, Sros_4989, Sros_7462, Sros_7722, Sros_9002, Sros_9094.
  Alternative to steps 4-5: (Gal)1 (GlcNAc)2 (S)2 <=> (Gal)1 (GlcNAc)1 (S)1. G13073 + H2O <=> G01391 + N-Acetyl-D-glucosamine 6-sulfate (R07810, EC 3.2.1.52). Catalysed by hexosaminidase: Sros_3060, Sros_4989, Sros_7462, Sros_7722, Sros_9002, Sros_9094.

Thiamine salvage pathway, HMP/HET => TMP (module M00899, partly present):
1. 5-(2-Hydroxyethyl)-4-methylthiazole <=> 4-Methyl-5-(2-phosphooxyethyl)thiazole. Reaction R04448. No gene is listed for this step.
2. New starting compound: 4-Amino-5-hydroxymethyl-2-methylpyrimidine <=> 4-Amino-2-methyl-5-(phosphooxymethyl)pyrimidine. ATP + 4-Amino-5-hydroxymethyl-2-methylpyrimidine <=> ADP + 4-Amino-2-methyl-5-(phosphooxymethyl)pyrimidine (R03471, EC 2.7.1.49). Catalysed by hydroxymethylpyrimidine/phosphomethylpyrimidine kinase: Sros_8003.
3. 4-Amino-2-methyl-5-(phosphooxymethyl)pyrimidine <=> 4-Amino-5-hydroxymethyl-2-methylpyrimidine diphosphate. Reaction R04509 (Sros_8003), as in step 7 of module M00895.
4. 4-Amino-5-hydroxymethyl-2-methylpyrimidine diphosphate + 4-Methyl-5-(2-phosphooxyethyl)thiazole <=> Thiamin monophosphate. 4-Amino-5-hydroxymethyl-2-methylpyrimidine diphosphate + 4-Methyl-5-(2-phosphooxyethyl)thiazole <=> Diphosphate + Thiamin monophosphate (R03223, EC 2.5.1.3). Catalysed by thiamine-phosphate pyrophosphorylase: Sros_2786.

UDP-GalNAcA biosynthesis, UDP-GlcNAc => UDP-GalNAcA (module M01036, partly present):
1. UDP-N-acetyl-alpha-D-glucosamine <=> UDP-N-acetyl-2-amino-2-deoxy-D-glucuronate. UDP-N-acetyl-alpha-D-glucosamine + 2 NAD+ + H2O <=> UDP-N-acetyl-2-amino-2-deoxy-D-glucuronate + 2 NADH + 2 H+ (R00421, EC 1.1.1.136). Catalysed by UDP-N-acetyl-D-glucosamine dehydrogenase: Sros_0376, Sros_6488.
2. UDP-N-acetyl-2-amino-2-deoxy-D-glucuronate <=> UDP-N-acetyl-D-galactosaminuronic acid (R08706, EC 5.1.3.45). Catalysed by UDP-N-acetylglucosamine/UDP-N-acetyl-alpha-D-glucosaminouronate 4-epimerase: Sros_6506.
3. From the substrate of step 1: UDP-N-acetyl-alpha-D-glucosamine <=> UDP-N-acetyl-D-galactosamine (R00418, EC 5.1.3.7). Catalysed by UDP-N-acetylglucosamine/UDP-N-acetyl-alpha-D-glucosaminouronate 4-epimerase: Sros_6506.
4. UDP-N-acetyl-D-galactosamine <=> UDP-N-acetyl-D-galactosaminuronic acid. Reaction R06894. No gene is listed for this step.

Glycogen degradation, glycogen => glucose-6P (module M00855, partly present):
1. Starch <=> D-Glucose 1-phosphate. Starch + Orthophosphate <=> Amylose + D-Glucose 1-phosphate (R02111, EC 2.4.1.1). Catalysed by glycogen phosphorylase: Sros_8139.
2. D-Glucose 1-phosphate <=> D-Glucose 6-phosphate (R08639, EC 5.4.2.2). Catalysed by phosphoglucomutase: Sros_5639.

Further reactions:
  Acetoacetyl-[acp] <=> (3R)-3-Hydroxybutanoyl-[acyl-carrier protein]. (3R)-3-Hydroxybutanoyl-[acyl-carrier protein] + NADP+ <=> Acetoacetyl-[acp] + NADPH + H+ (R04533, EC 1.1.1.100). Catalysed by 3-oxoacyl-[acyl-carrier protein] reductase: Sros_0456, Sros_0768, Sros_3141, Sros_3658, Sros_4143, Sros_4145, Sros_4155, Sros_4176, Sros_5176, Sros_5202, Sros_5464, Sros_5938, Sros_7174.
  Butyryl-[acp] + Malonyl-[acyl-carrier protein] <=> 3-Oxohexanoyl-[acp]. Butyryl-[acp] + Malonyl-[acyl-carrier protein] <=> 3-Oxohexanoyl-[acp] + CO2 + Acyl-carrier protein (R04952, EC 2.3.1.179). Catalysed by 3-oxoacyl-[acyl-carrier-protein] synthase II: Sros_1770, Sros_4188, Sros_4189, Sros_4491, Sros_7057.
  3-Oxohexanoyl-[acp] <=> (3R)-3-Hydroxyhexanoyl-[acyl-carrier protein]. (3R)-3-Hydroxyhexanoyl-[acyl-carrier protein] + NADP+ <=> 3-Oxohexanoyl-[acp] + NADPH + H+ (R04953, EC 1.1.1.100). Catalysed by 3-oxoacyl-[acyl-carrier protein] reductase: Sros_0456, Sros_0768, Sros_3141, Sros_3658, Sros_4143, Sros_4145, Sros_4155, Sros_4176, Sros_5176, Sros_5202, Sros_5464, Sros_5938, Sros_7174.
  Hexanoyl-[acp] + Malonyl-[acyl-carrier protein] <=> 3-Oxooctanoyl-[acp]. Hexanoyl-[acp] + Malonyl-[acyl-carrier protein] <=> 3-Oxooctanoyl-[acp] + CO2 + Acyl-carrier protein (R04957, EC 2.3.1.179). Catalysed by 3-oxoacyl-[acyl-carrier-protein] synthase II: Sros_1770, Sros_4188, Sros_4189, Sros_4491, Sros_7057.
  3-Oxooctanoyl-[acp] <=> (3R)-3-Hydroxyoctanoyl-[acyl-carrier protein]. (3R)-3-Hydroxyoctanoyl-[acyl-carrier protein] + NADP+ <=> 3-Oxooctanoyl-[acp] + NADPH + H+ (R04536, EC 1.1.1.100). Catalysed by 3-oxoacyl-[acyl-carrier protein] reductase: Sros_0456, Sros_0768, Sros_3141, Sros_3658, Sros_4143, Sros_4145, Sros_4155, Sros_4176, Sros_5176, Sros_5202, Sros_5464, Sros_5938, Sros_7174.
  Octanoyl-[acp] + Malonyl-[acyl-carrier protein] <=> 3-Oxodecanoyl-[acp]. Octanoyl-[acp] + Malonyl-[acyl-carrier protein] <=> 3-Oxodecanoyl-[acp] + CO2 + Acyl-carrier protein (R04960, EC 2.3.1.179). Catalysed by 3-oxoacyl-[acyl-carrier-protein] synthase II: Sros_1770, Sros_4188, Sros_4189, Sros_4491, Sros_7057.
  3-Oxodecanoyl-[acp] <=> (3R)-3-Hydroxydecanoyl-[acyl-carrier protein]. (3R)-3-Hydroxydecanoyl-[acyl-carrier protein] + NADP+ <=> 3-Oxodecanoyl-[acp] + NADPH (R04534, EC 1.1.1.100). Catalysed by 3-oxoacyl-[acyl-carrier protein] reductase: Sros_0456, Sros_0768, Sros_3141, Sros_3658, Sros_4143, Sros_4145, Sros_4155, Sros_4176, Sros_5176, Sros_5202, Sros_5464, Sros_5938, Sros_7174.
  Decanoyl-[acp] + Malonyl-[acyl-carrier protein] <=> 3-Oxododecanoyl-[acp]. Decanoyl-[acp] + Malonyl-[acyl-carrier protein] <=> 3-Oxododecanoyl-[acp] + CO2 + Acyl-carrier protein (R04963, EC 2.3.1.179). Catalysed by 3-oxoacyl-[acyl-carrier-protein] synthase II: Sros_1770, Sros_4188, Sros_4189, Sros_4491, Sros_7057.
  3-Oxododecanoyl-[acp] <=> (3R)-3-Hydroxydodecanoyl-[acyl-carrier protein]. (3R)-3-Hydroxydodecanoyl-[acyl-carrier protein] + NADP+ <=> 3-Oxododecanoyl-[acp] + NADPH + H+ (R04964, EC 1.1.1.100). Catalysed by 3-oxoacyl-[acyl-carrier protein] reductase: Sros_0456, Sros_0768, Sros_3141, Sros_3658, Sros_4143, Sros_4145, Sros_4155, Sros_4176, Sros_5176, Sros_5202, Sros_5464, Sros_5938, Sros_7174.
  Dodecanoyl-[acyl-carrier protein] + Malonyl-[acyl-carrier protein] <=> 3-Oxotetradecanoyl-[acp]. Dodecanoyl-[acyl-carrier protein] + Malonyl-[acyl-carrier protein] <=> 3-Oxotetradecanoyl-[acp] + CO2 + Acyl-carrier protein (R04726, EC 2.3.1.179). Catalysed by 3-oxoacyl-[acyl-carrier-protein] synthase II: Sros_1770, Sros_4188, Sros_4189, Sros_4491, Sros_7057.
  3-Oxotetradecanoyl-[acp] <=> (3R)-3-Hydroxytetradecanoyl-[acyl-carrier protein]. (3R)-3-Hydroxytetradecanoyl-[acyl-carrier protein] + NADP+ <=> 3-Oxotetradecanoyl-[acp] + NADPH + H+ (R04566, EC 1.1.1.100). Catalysed by 3-oxoacyl-[acyl-carrier protein] reductase: Sros_0456, Sros_0768, Sros_3141, Sros_3658, Sros_4143, Sros_4145, Sros_4155, Sros_4176, Sros_5176, Sros_5202, Sros_5464, Sros_5938, Sros_7174.
  Tetradecanoyl-[acp] + Malonyl-[acyl-carrier protein] <=> 3-Oxohexadecanoyl-[acp]. Tetradecanoyl-[acp] + Malonyl-[acyl-carrier protein] <=> 3-Oxohexadecanoyl-[acp] + CO2 + Acyl-carrier protein (R04968, EC 2.3.1.179). Catalysed by 3-oxoacyl-[acyl-carrier-protein] synthase II: Sros_1770, Sros_4188, Sros_4189, Sros_4491, Sros_7057.
  3-Oxohexadecanoyl-[acp] <=> (3R)-3-Hydroxypalmitoyl-[acyl-carrier protein]. (3R)-3-Hydroxypalmitoyl-[acyl-carrier protein] + NADP+ <=> 3-Oxohexadecanoyl-[acp] + NADPH + H+ (R04543, EC 1.1.1.100). Catalysed by 3-oxoacyl-[acyl-carrier protein] reductase: Sros_0456, Sros_0768, Sros_3141, Sros_3658, Sros_4143, Sros_4145, Sros_4155, Sros_4176, Sros_5176, Sros_5202, Sros_5464, Sros_5938, Sros_7174.
  (25R)-3alpha,7alpha,12alpha-Trihydroxy-5beta-cholestan-26-oyl-CoA <=> (25S)-3alpha,7alpha,12alpha-Trihydroxy-5beta-cholestan-26-oyl-CoA (R08734, EC 5.1.99.4). Catalysed by alpha-methylacyl-CoA racemase: Sros_7154.
  (25R)-3alpha,7alpha-Dihydroxy-5beta-cholestanoyl-CoA <=> (25S)-3alpha,7alpha-Dihydroxy-5beta-cholestanoyl-CoA (R08739, EC 5.1.99.4). Catalysed by alpha-methylacyl-CoA racemase: Sros_7154.
  3-Oxopropanoate <=> 3-Hydroxypropanoate. 3-Hydroxypropanoate + NADP+ <=> 3-Oxopropanoate + NADPH + H+ (R09289, EC 1.1.1.-). Catalysed by 3-hydroxypropanoate dehydrogenase: Sros_3014.
  3-Hydroxypropionyl-CoA <=> Propenoyl-CoA. 3-Hydroxypropionyl-CoA <=> Propenoyl-CoA + H2O (R03045, EC 4.2.1.17). Catalysed by enoyl-CoA hydratase: Sros_8123, Sros_8352.
  Malonyl-CoA <=> 3,5,7,9,11,13,15-Heptaoxo-hexadecanoyl-[acp]. 8 Malonyl-CoA + Acyl-carrier protein <=> 3,5,7,9,11,13,15-Heptaoxo-hexadecanoyl-[acp] + 8 CO2 + 8 CoA (R09258, EC 2.3.1.-). Catalysed by minimal PKS ketosynthase (KS/KS alpha): Sros_4150; minimal PKS chain-length factor (CLF/KS beta): Sros_4151; minimal PKS acyl carrier protein: Sros_4152.
  3,5,7,9,11,13,15-Heptaoxo-hexadecanoyl-[acp] <=> 7,9,12-Octaketide intermediate 1 (R09259). Catalysed by minimal PKS ketosynthase (KS/KS alpha): Sros_4150; minimal PKS chain-length factor (CLF/KS beta): Sros_4151; minimal PKS acyl carrier protein: Sros_4152.
  7,9,12-Octaketide intermediate 3 <=> Octaketide bicyclic intermediate. 7,9,12-Octaketide intermediate 3 <=> Octaketide bicyclic intermediate + H2O (R09305, EC 4.-.-.-). Catalysed by cyclase: Sros_6284.
  Malonamoyl-[acyl-carrier protein] + Malonyl-CoA <=> 18-Carbamoyl-3,5,7,9,11,13,15,17-octaoxooctadecanoyl-[acp]. Malonamoyl-[acyl-carrier protein] + 8 Malonyl-CoA <=> 18-Carbamoyl-3,5,7,9,11,13,15,17-octaoxooctadecanoyl-[acp] + 8 CO2 + 8 CoA (R11516, EC 2.3.1.260). Catalysed by minimal PKS ketosynthase (KS/KS alpha): Sros_4150; minimal PKS chain-length factor (CLF/KS beta): Sros_4151; minimal PKS acyl carrier protein: Sros_4152.
  Malonyl-CoA <=> 3,5,7,9,11,13,15,17,19-Nonaoxo-eicosanoyl-[acp]. 10 Malonyl-CoA + Acyl-carrier protein <=> 3,5,7,9,11,13,15,17,19-Nonaoxo-eicosanoyl-[acp] + 10 CO2 + 10 CoA (R06643, EC 2.3.1.235, 2.3.1.-). Catalysed by minimal PKS ketosynthase (KS/KS alpha): Sros_4150; minimal PKS chain-length factor (CLF/KS beta): Sros_4151; minimal PKS acyl carrier protein: Sros_4152.
  Long-chain trans-2-enoyl-[acyl-carrier protein] => Long-chain acyl-[acyl-carrier protein]. Long-chain acyl-[acyl-carrier protein] + NAD+ <=> Long-chain trans-2-enoyl-[acyl-carrier protein] + NADH + H+ (R13261, EC 1.3.1.118). Catalysed by meromycolic acid enoyl-[acyl-carrier protein] reductase: Sros_5937.
  Very-long-chain trans-2-enoyl-[acyl-carrier protein] => Very-long-chain acyl-[acyl-carrier protein]. Very-long-chain acyl-[acyl-carrier protein] + NAD+ <=> Very-long-chain trans-2-enoyl-[acyl-carrier protein] + NADH + H+ (R13265, EC 1.3.1.118). Catalysed by meromycolic acid enoyl-[acyl-carrier protein] reductase: Sros_5937.
  Ultra-long-chain mono-unsaturated trans-2-enoyl-[acyl-carrier protein] <=> Ultra-long-chain mono-unsaturated acyl-[acyl-carrier protein]. Ultra-long-chain mono-unsaturated acyl-[acyl-carrier protein] + NAD+ <=> Ultra-long-chain mono-unsaturated trans-2-enoyl-[acyl-carrier protein] + NADH + H+ (R13269, EC 1.3.1.118). Catalysed by meromycolic acid enoyl-[acyl-carrier protein] reductase: Sros_5937.
  Ultra-long-chain di-unsaturated trans-2-enoyl-[acyl-carrier protein] <=> Ultra-long-chain di-unsaturated acyl-[acyl-carrier protein]. Ultra-long-chain di-unsaturated acyl-[acyl-carrier protein] + NAD+ <=> Ultra-long-chain di-unsaturated trans-2-enoyl-[acyl-carrier protein] + NADH + H+ (R13273, EC 1.3.1.118). Catalysed by meromycolic acid enoyl-[acyl-carrier protein] reductase: Sros_5937.
  3-Oxo-OPC8-CoA <=> OPC6-CoA. OPC6-CoA + Acetyl-CoA <=> CoA + 3-Oxo-OPC8-CoA (R07891, EC 2.3.1.16). Catalysed by acetyl-CoA acyltransferase: Sros_1054, Sros_2056, Sros_8201, Sros_3621, Sros_6729.
  3-Oxo-OPC6-CoA <=> OPC4-CoA. OPC4-CoA + Acetyl-CoA <=> CoA + 3-Oxo-OPC6-CoA (R07895, EC 2.3.1.16). Catalysed by acetyl-CoA acyltransferase: Sros_1054, Sros_2056, Sros_8201, Sros_3621, Sros_6729.
  3-Oxo-OPC4-CoA <=> (+)-7-Isojasmonic acid CoA. (+)-7-Isojasmonic acid CoA + Acetyl-CoA <=> CoA + 3-Oxo-OPC4-CoA (R07899, EC 2.3.1.16). Catalysed by acetyl-CoA acyltransferase: Sros_1054, Sros_2056, Sros_8201, Sros_3621, Sros_6729.
  (2S)-Ethylmalonyl-CoA <=> (2R)-Ethylmalonyl-CoA (R09979, EC 5.1.99.1). Catalysed by methylmalonyl-CoA/ethylmalonyl-CoA epimerase: Sros_1696.
  2-Oxoglutarate <=> L-Glutamate. L-Glutamate + NADP+ + H2O <=> 2-Oxoglutarate + Ammonia + NADPH + H+ (R00248, EC 1.4.1.13, 1.4.1.3, 1.4.1.4). Catalysed by glutamate dehydrogenase (NAD(P)+): Sros_2327; glutamate dehydrogenase (NADP+): Sros_5524; glutamate synthase (NADPH) large chain: Sros_2949; glutamate synthase (NADPH) small chain: Sros_2950.
  D-Erythrose 4-phosphate + Glycerone phosphate <=> Sedoheptulose 1,7-bisphosphate. Sedoheptulose 1,7-bisphosphate <=> Glycerone phosphate + D-Erythrose 4-phosphate (R01829, EC 4.1.2.13). Catalysed by fructose-bisphosphate aldolase, class II: Sros_0391, Sros_1163.
  5'-Methylthioadenosine <=> 5-Methylthio-D-ribose. 5'-Methylthioadenosine + H2O <=> Adenine + 5-Methylthio-D-ribose (R01401, EC 3.2.2.9). Catalysed by adenosylhomocysteine nucleosidase: Sros_6409, Sros_7561.
  5'-Methylthioadenosine <=> S-Methyl-5-thio-D-ribose 1-phosphate. 5'-Methylthioadenosine + Orthophosphate <=> Adenine + S-Methyl-5-thio-D-ribose 1-phosphate (R01402, EC 2.4.2.28). Catalysed by 5'-methylthioadenosine phosphorylase: Sros_8654; purine-nucleoside/S-methyl-5'-thioadenosine phosphorylase / adenosine deaminase: Sros_4306, Sros_6259.
  (5S,6S)-6-Amino-5-hydroxycyclohexa-1,3-diene-1-carboxylate <=> (1R,6S)-6-Amino-5-oxocyclohex-2-ene-1-carboxylate (R09707, EC 5.3.3.17). Catalysed by trans-2,3-dihydro-3-hydroxyanthranilate isomerase: Sros_5096.
  5-Methylphenazine-1-carboxylate <=> Pyocyanine. 5-Methylphenazine-1-carboxylate + NADH + Oxygen <=> Pyocyanine + NAD+ + CO2 + H2O (R11346, EC 1.14.13.218). Catalysed by 5-methylphenazine-1-carboxylate 1-monooxygenase: Sros_6172.
  Dolichyl phosphate D-mannose + [Protein]-L-serine <=> (Man)1 (Ser/Thr)1. Dolichyl phosphate D-mannose + [Protein]-L-serine <=> Dolichyl phosphate + G13027 (R07620, EC 2.4.1.109). Catalysed by dolichyl-phosphate-mannose-protein mannosyltransferase: Sros_8625, Sros_8627.
  CTP + D-Ribitol 5-phosphate <=> CDP-ribitol. CTP + D-Ribitol 5-phosphate <=> Diphosphate + CDP-ribitol (R02921, EC 2.7.7.40). Catalysed by ribitol-5-phosphate 2-dehydrogenase (NADP+) / D-ribitol-5-phosphate cytidylyltransferase: Sros_1351.
  L-2-Aminoadipate <=> 2-Oxoadipate. L-2-Aminoadipate + 2-Oxoglutarate <=> 2-Oxoadipate + L-Glutamate (R01939, EC 2.6.1.39). Catalysed by 2-aminoadipate transaminase: Sros_9379.
  D-Glycerate <=> 2-Phospho-D-glycerate. D-Glycerate + ATP <=> 2-Phospho-D-glycerate + ADP (R08572, EC 2.7.1.165). Catalysed by glycerate 2-kinase: Sros_2777.
  2-Phosphoglycolate <=> Glycolate. 2-Phosphoglycolate + H2O <=> Glycolate + Orthophosphate (R01334, EC 3.1.3.18). Catalysed by phosphoglycolate phosphatase: Sros_8903.
  Glycolate + Oxygen <=> Glyoxylate + Hydrogen peroxide (R00475, EC 1.1.3.15). Catalysed by glycolate dehydrogenase FAD-linked subunit: Sros_2260, Sros_6354; glycolate dehydrogenase FAD-binding subunit: Sros_2259; glycolate dehydrogenase iron-sulfur subunit: Sros_2258.
  Glyoxylate + L-Glutamate <=> 2-Oxoglutarate + Glycine. Glycine + 2-Oxoglutarate <=> Glyoxylate + L-Glutamate (R00372, EC 2.6.1.-). Catalysed by 2-aminoadipate transaminase: Sros_9379.
  Glyoxylate <=> Glycine. L-Alanine + Glyoxylate <=> Pyruvate + Glycine (R00369, EC 2.6.1.-). Catalysed by 2-aminoadipate transaminase: Sros_9379.
  Malonyl-[acp] methyl ester <=> 3-Ketoglutaryl-[acp] methyl ester. Malonyl-[acp] methyl ester + Malonyl-[acyl-carrier protein] <=> 3-Ketoglutaryl-[acp] methyl ester + CO2 + Acyl-carrier protein (R10115, EC 2.3.1.179). Catalysed by 3-oxoacyl-[acyl-carrier-protein] synthase II: Sros_1770, Sros_4188, Sros_4189, Sros_4491, Sros_7057.
  3-Ketoglutaryl-[acp] methyl ester <=> 3-Hydroxyglutaryl-[acp] methyl ester. 3-Ketoglutaryl-[acp] methyl ester + NADPH + H+ <=> 3-Hydroxyglutaryl-[acp] methyl ester + NADP+ (R10116, EC 1.1.1.100). Catalysed by 3-oxoacyl-[acyl-carrier protein] reductase: Sros_0456, Sros_0768, Sros_3141, Sros_3658, Sros_4143, Sros_4145, Sros_4155, Sros_4176, Sros_5176, Sros_5202, Sros_5464, Sros_5938, Sros_7174.
  Glutaryl-[acp] methyl ester <=> 3-Ketopimeloyl-[acp] methyl ester. Glutaryl-[acp] methyl ester + Malonyl-[acyl-carrier protein] <=> 3-Ketopimeloyl-[acp] methyl ester + CO2 + Acyl-carrier protein (R10119, EC 2.3.1.179). Catalysed by 3-oxoacyl-[acyl-carrier-protein] synthase II: Sros_1770, Sros_4188, Sros_4189, Sros_4491, Sros_7057.
  3-Ketopimeloyl-[acp] methyl ester <=> 3-Hydroxypimeloyl-[acp] methyl ester. 3-Ketopimeloyl-[acp] methyl ester + NADPH + H+ <=> 3-Hydroxypimeloyl-[acp] methyl ester + NADP+ (R10120, EC 1.1.1.100). Catalysed by 3-oxoacyl-[acyl-carrier protein] reductase: Sros_0456, Sros_0768, Sros_3141, Sros_3658, Sros_4143, Sros_4145, Sros_4155, Sros_4176, Sros_5176, Sros_5202, Sros_5464, Sros_5938, Sros_7174.
  D-Ribulose 1-phosphate <=> Glycerone phosphate. D-Ribulose 1-phosphate <=> Glycerone phosphate + Glycolaldehyde (R12696, EC 4.1.2.17). Catalysed by L-fuculose-phosphate aldolase: Sros_7708.
  2-Methoxy-6-all-trans-polyprenyl-1,4-benzoquinol <=> 5-Methoxy-2-methyl-3-(all-trans-polyprenyl)benzene-1,4-diol. S-Adenosyl-L-methionine + 2-Methoxy-6-all-trans-polyprenyl-1,4-benzoquinol <=> S-Adenosyl-L-homocysteine + 5-Methoxy-2-methyl-3-(all-trans-polyprenyl)benzene-1,4-diol (R09737, EC 2.1.1.201). Catalysed by demethylmenaquinone methyltransferase / 2-methoxy-6-polyprenyl-1,4-benzoquinol methylase: Sros_0582.
  UDP-glucose <=> UDP-glucuronate. UDP-glucose + H2O + 2 NAD+ <=> UDP-glucuronate + 2 NADH + 2 H+ (R00286, EC 1.1.1.22). Catalysed by UDPglucose 6-dehydrogenase: Sros_1344, Sros_2368.
  Xylitol <=> D-Xylulose. Xylitol + NAD+ <=> D-Xylulose + NADH + H+ (R01896, EC 1.1.1.14). Catalysed by L-iditol 2-dehydrogenase: Sros_3492.
  D-Xylulose <=> D-Xylulose 5-phosphate. ATP + D-Xylulose <=> ADP + D-Xylulose 5-phosphate (R01639, EC 2.7.1.17). Catalysed by xylulokinase: Sros_0354.
  trans-Cinnamate <=> cis-3-(3-Carboxyethenyl)-3,5-cyclohexadiene-1,2-diol. trans-Cinnamate + Oxygen + NADH + H+ <=> cis-3-(3-Carboxyethenyl)-3,5-cyclohexadiene-1,2-diol + NAD+ (R06783, EC 1.14.12.19). Catalysed by 3-phenylpropionate/trans-cinnamate dioxygenase ferredoxin reductase component: Sros_1897, Sros_4928, Sros_7492; 3-phenylpropionate/trans-cinnamate dioxygenase ferredoxin component: Sros_5985.
  (GlcA)1 (GlcNAc)1 (S)1 <=> (GlcA)1 (GlcNAc)1. G09660 + H2O <=> G02632 + Sulfate (R07819, EC 3.1.6.14). Catalysed by N-acetylglucosamine-6-sulfatase: Sros_7372.
  Phenylacetyl-CoA <=> 2-(1,2-Epoxy-1,2-dihydrophenyl)acetyl-CoA. Phenylacetyl-CoA + Oxygen + NADPH + H+ <=> 2-(1,2-Epoxy-1,2-dihydrophenyl)acetyl-CoA + H2O + NADP+ (R09838, EC 1.14.13.149). Catalysed by ring-1,2-phenylacetyl-CoA epoxidase subunit PaaA: Sros_3765.
  2-(1,2-Epoxy-1,2-dihydrophenyl)acetyl-CoA <=> 2-Oxepin-2(3H)-ylideneacetyl-CoA (R09837, EC 5.3.3.18). Catalysed by 2-(1,2-epoxy-1,2-dihydrophenyl)acetyl-CoA isomerase: Sros_8421.
  3-Oxo-5,6-dehydrosuberyl-CoA <=> 5-Carboxy-2-pentenoyl-CoA. 3-Oxo-5,6-dehydrosuberyl-CoA + CoA <=> 5-Carboxy-2-pentenoyl-CoA + Acetyl-CoA (R09839, EC 2.3.1.223). Catalysed by 2-(1,2-epoxy-1,2-dihydrophenyl)acetyl-CoA isomerase: Sros_8421.
  5-Carboxy-2-pentenoyl-CoA <=> (3S)-3-Hydroxyadipyl-CoA. 5-Carboxy-2-pentenoyl-CoA + H2O <=> (3S)-3-Hydroxyadipyl-CoA (R06942, EC 4.2.1.17). Catalysed by enoyl-CoA hydratase: Sros_8123, Sros_8352.
  (3S)-3-Hydroxyadipyl-CoA <=> 3-Oxoadipyl-CoA. (3S)-3-Hydroxyadipyl-CoA + NAD+ <=> 3-Oxoadipyl-CoA + NADH + H+ (R06941, EC 1.1.1.157). Catalysed by 3-hydroxybutyryl-CoA dehydrogenase: Sros_1689.
  3-Oxoadipyl-CoA <=> Succinyl-CoA. Succinyl-CoA + Acetyl-CoA <=> CoA + 3-Oxoadipyl-CoA (R00829, EC 2.3.1.16). Catalysed by acetyl-CoA acyltransferase: Sros_1054, Sros_2056, Sros_8201, Sros_3621, Sros_6729.
  L-Galactose <=> L-Galactono-1,4-lactone. L-Galactose + NAD+ <=> L-Galactono-1,4-lactone + NADH + H+ (R07675, EC 1.1.1.122). Catalysed by D-threo-aldose 1-dehydrogenase: Sros_8210.
  Isopenicillin N <=> Penicillin N (R04147, EC 5.1.1.17). Catalysed by isopenicillin-N epimerase: Sros_3487.
  Oxaloacetate <=> L-Aspartate. L-Aspartate + 2-Oxoglutarate <=> Oxaloacetate + L-Glutamate (R00355, EC 2.6.1.1). Catalysed by aspartate aminotransferase: Sros_1066, Sros_9291.
  5,10-Methylenetetrahydromethanopterin <=> 5-Methyl-5,6,7,8-tetrahydromethanopterin. 5,10-Methylenetetrahydromethanopterin + Reduced coenzyme F420 <=> 5-Methyl-5,6,7,8-tetrahydromethanopterin + Coenzyme F420 (R04464, EC 1.5.98.2). Catalysed by 5,10-methylenetetrahydromethanopterin reductase: Sros_4162.
  Glycine <=> 5-Aminolevulinate. Succinyl-CoA + Glycine <=> 5-Aminolevulinate + CoA + CO2 (R00830, EC 2.3.1.37). Catalysed by 5-aminolevulinate synthase: Sros_9236.
  N-Acetyl-L-citrulline <=> L-Citrulline. N-Acetyl-L-citrulline + H2O <=> Acetate + L-Citrulline (R09107, EC 3.5.1.16). Catalysed by acetylornithine deacetylase: Sros_2502.
  Anthraniloyl-CoA <=> 2-Methylquinolin-4-ol. Anthraniloyl-CoA + 2 Malonyl-CoA <=> 2-Methylquinolin-4-ol + 3 CO2 + 3 CoA (R12049, EC 2.3.1.-). Catalysed by acyl carrier protein: Sros_1769, Sros_4187, Sros_7056.
  Indoleglycerol phosphate <=> Indole. Indoleglycerol phosphate <=> Indole + D-Glyceraldehyde 3-phosphate (R02340, EC 4.2.1.20). Catalysed by tryptophan synthase alpha chain: Sros_2941, Sros_4954; tryptophan synthase beta chain: Sros_2940, Sros_4953.
  Acetate <=> Acetyl-CoA. ATP + Acetate + CoA <=> AMP + Diphosphate + Acetyl-CoA (R00235, EC 6.2.1.1). Catalysed by acetyl-CoA synthetase: Sros_0477.
  L-Gulonate <=> L-Gulono-1,4-lactone. L-Gulono-1,4-lactone + H2O <=> L-Gulonate (R02933, EC 3.1.1.17). Catalysed by gluconolactonase: Sros_9336.
  5,10-Methylenetetrahydrofolate <=> 5-Methyltetrahydrofolate. 5-Methyltetrahydrofolate + NAD+ <=> 5,10-Methylenetetrahydrofolate + NADH + H+ (R07168, EC 1.5.1.54). Catalysed by methylenetetrahydrofolate reductase (NADH): Sros_2788.
